One subsystem of Lactobacillus sakei strain RI-516 (Tjmoutinho/Lactobacillus), a genome-scale metabolic model of Latilactobacillus sakei: 51 reactions and 39 genes.
The model file names no subsystems; reactions are grouped by the subsystem or pathway that their identifiers have in BiGG, VMH, KEGG or MetaCyc, so a group may be only a fragment of its pathway.

1. ATP phosphohydrolase (protein-secreting), EC 3.6.1.15, 3.6.1.3, 3.6.1.5
   H2O + ATP -> ADP + Phosphate + H+  (cytosol)
   Genes: 1599__SBML_DOTCSBML_DOT__peg_._1530 or 1599__SBML_DOTCSBML_DOT__peg_._1864

2. guanosine-3',5'-bis(diphosphate) 3'-diphosphohydrolase, EC 3.1.7.2
   H2O + Guanosine 3',5'-bis(diphosphate) -> PPi + GDP  (cytosol)
   Genes: 1599__SBML_DOTCSBML_DOT__peg_._26

3. ATP:AMP phosphotransferase, EC 2.7.4.3
   ATP + AMP + H+ <-> 2 ADP  (cytosol)
   Genes: 1599__SBML_DOTCSBML_DOT__peg_._95

4. 2'-Deoxyguanosine 5'-triphosphate:oxydized-thioredoxin 2'-oxidoreductase, EC 1.17.4.2
   GTP + trdrd -> H2O + dGTP + trdox  (cytosol)
   Genes: 1599__SBML_DOTCSBML_DOT__peg_._138

5. ATP:deoxyguanosine 5'-phosphotransferase, EC 2.7.1.113
   ATP + Deoxyguanosine <-> ADP + H+ + dGMP  (cytosol)
   Genes: (1599__SBML_DOTCSBML_DOT__peg_._251 and 1599__SBML_DOTCSBML_DOT__peg_._251) or 1599__SBML_DOTCSBML_DOT__peg_._251

6. ATP:(d)GMP phosphotransferase, EC 2.7.4.12, 2.7.4.8
   ATP + H+ + dGMP <-> ADP + dGDP  (cytosol)
   Genes: 1599__SBML_DOTCSBML_DOT__peg_._866 or 1599__SBML_DOTCSBML_DOT__peg_._866

7. Adenosine ribohydrolase, EC 3.2.2.1, 3.2.2.7, 3.2.2.8
   H2O + Adenosine <-> D-Ribose + Adenine  (cytosol)
   Genes: 1599__SBML_DOTCSBML_DOT__peg_._444

8. Xanthosine ribohydrolase, EC 3.2.2.1, 3.2.2.8
   H2O + Xanthosine <-> D-Ribose + XAN  (cytosol)
   Genes: 1599__SBML_DOTCSBML_DOT__peg_._444

9. Inosine ribohydrolase, EC 3.2.2.1, 3.2.2.2, 3.2.2.8
   H2O + Inosine <-> D-Ribose + HYXN  (cytosol)
   Genes: 1599__SBML_DOTCSBML_DOT__peg_._444

10. Guanosine ribohydrolase, EC 3.2.2.1, 3.2.2.8
   H2O + Guanosine <-> D-Ribose + Guanine  (cytosol)
   Genes: 1599__SBML_DOTCSBML_DOT__peg_._444

11. guanosine:phosphate alpha-D-ribosyltransferase, EC 2.4.2.1, 2.4.2.15
   Phosphate + Guanosine <-> Guanine + Ribose 1-phosphate  (cytosol)
   Genes: 1599__SBML_DOTCSBML_DOT__peg_._1291

12. GMP:diphosphate 5-phospho-alpha-D-ribosyltransferase, EC 2.4.2.22, 2.4.2.7, 2.4.2.8
   PRPP + Guanine -> PPi + H+ + GMP  (cytosol)
   Genes: 1599__SBML_DOTCSBML_DOT__peg_._473

13. inosine-5'-phosphate:NADP+ oxidoreductase (aminating), EC 1.6.6.8, 1.7.1.7
   NADPH + 2 H+ + GMP -> NADP + NH3 + IMP  (cytosol)
   Genes: 1599__SBML_DOTCSBML_DOT__peg_._1457

14. IMP:L-aspartate ligase (GDP-forming), EC 6.3.4.4
   GTP + L-Aspartate + IMP -> Phosphate + GDP + 2 H+ + Adenylosuccinate  (cytosol)
   Genes: 1599__SBML_DOTCSBML_DOT__peg_._1183

15. N6-(1,2-dicarboxyethyl)AMP AMP-lyase (fumarate-forming), EC 4.3.2.2
   Adenylosuccinate <-> AMP + Fumarate  (cytosol)
   Genes: (1599__SBML_DOTCSBML_DOT__peg_._572 or 1599__SBML_DOTCSBML_DOT__peg_._896) or (1599__SBML_DOTCSBML_DOT__peg_._572 or 1599__SBML_DOTCSBML_DOT__peg_._896)

16. 1-(5'-Phosphoribosyl)-5-amino-4-(N-succinocarboxamide)-imidazole AMP-lyase, EC 4.3.2.2
   SAICAR <-> H+ + Fumarate + AICAR  (cytosol)
   Genes: (1599__SBML_DOTCSBML_DOT__peg_._572 or 1599__SBML_DOTCSBML_DOT__peg_._896) or (1599__SBML_DOTCSBML_DOT__peg_._572 or 1599__SBML_DOTCSBML_DOT__peg_._896)

17. 10-Formyltetrahydrofolate:5'-phosphoribosyl-5-amino-4-imidazolecarboxamide formyltransferase, EC 2.1.2.3
   10-Formyltetrahydrofolate + AICAR <-> Tetrahydrofolate + FAICAR  (cytosol)
   Genes: 1599__SBML_DOTCSBML_DOT__peg_._887 and 1599__SBML_DOTCSBML_DOT__peg_._887

18. 10-Formyltetrahydrofolate:5'-phosphoribosylglycinamide formyltransferase, EC 2.1.2.2
   10-Formyltetrahydrofolate + GAR <-> H+ + Tetrahydrofolate + N-Formyl-GAR  (cytosol)
   Genes: 1599__SBML_DOTCSBML_DOT__peg_._888 or 1599__SBML_DOTCSBML_DOT__peg_._888

19. 5'-Phosphoribosylformylglycinamide:L-glutamine amido-ligase (ADP-forming), EC 6.3.5.3
   H2O + ATP + L-Glutamine + N-Formyl-GAR -> ADP + Phosphate + L-Glutamate + H+ + 5'-Phosphoribosylformylglycinamidine  (cytosol)
   Genes: (1599__SBML_DOTCSBML_DOT__peg_._892 or 1599__SBML_DOTCSBML_DOT__peg_._893) and 1599__SBML_DOTCSBML_DOT__peg_._891 and 1599__SBML_DOTCSBML_DOT__peg_._894

20. 2-(Formamido)-N1-(5-phosphoribosyl)acetamidine cyclo-ligase (ADP-forming), EC 6.3.3.1
   ATP + 5'-Phosphoribosylformylglycinamidine <-> ADP + Phosphate + H+ + AIR  (cytosol)
   Genes: 1599__SBML_DOTCSBML_DOT__peg_._889 or 1599__SBML_DOTCSBML_DOT__peg_._889

21. IMP 1,2-hydrolase (decyclizing), EC 2.1.2.3, 3.5.4.10
   H2O + IMP <-> FAICAR  (cytosol)
   Genes: 1599__SBML_DOTCSBML_DOT__peg_._887 and 1599__SBML_DOTCSBML_DOT__peg_._887

22. IMP:NAD+ oxidoreductase, EC 1.1.1.205
   H2O + NAD + IMP <-> NADH + H+ + XMP  (cytosol)
   Genes: 1599__SBML_DOTCSBML_DOT__peg_._1852

23. ATP:GMP phosphotransferase, EC 2.7.4.8
   ATP + H+ + GMP <-> ADP + GDP  (cytosol)
   Genes: 1599__SBML_DOTCSBML_DOT__peg_._866 or 1599__SBML_DOTCSBML_DOT__peg_._866

24. Deoxyguanosine:orthophosphate ribosyltransferase, EC 2.4.2.1, 2.4.2.4
   Phosphate + Deoxyguanosine <-> Guanine + deoxyribose-1-phosphate  (cytosol)
   Genes: 1599__SBML_DOTCSBML_DOT__peg_._1291

25. Guanine aminohydrolase, EC 3.5.4.3
   H2O + H+ + Guanine <-> NH3 + XAN  (cytosol)
   Genes: 1599__SBML_DOTCSBML_DOT__peg_._1107

26. XMP:pyrophosphate phosphoribosyltransferase, EC 2.4.2.22, 2.4.2.8
   PRPP + XAN -> PPi + H+ + XMP  (cytosol)
   Genes: 1599__SBML_DOTCSBML_DOT__peg_._473 or 1599__SBML_DOTCSBML_DOT__peg_._574

27. Xanthosine:orthophosphate ribosyltransferase, EC 2.4.2.-, 2.4.2.1
   Phosphate + Xanthosine <-> XAN + Ribose 1-phosphate  (cytosol)
   Genes: 1599__SBML_DOTCSBML_DOT__peg_._1291

28. inosine:phosphate alpha-D-ribosyltransferase, EC 2.4.2.1, 2.4.2.15
   Phosphate + Inosine <-> HYXN + Ribose 1-phosphate  (cytosol)
   Genes: 1599__SBML_DOTCSBML_DOT__peg_._1291

29. IMP:diphosphate phospho-D-ribosyltransferase, EC 2.4.2.8
   PRPP + HYXN -> PPi + H+ + IMP  (cytosol)
   Genes: 1599__SBML_DOTCSBML_DOT__peg_._473

30. Deoxyinosine:orthophosphate ribosyltransferase, EC 2.4.2.1, 2.4.2.4
   Phosphate + Deoxyinosine <-> HYXN + deoxyribose-1-phosphate  (cytosol)
   Genes: 1599__SBML_DOTCSBML_DOT__peg_._1291

31. Deoxyadenosine:orthophosphate ribosyltransferase, EC 2.4.2.1
   Phosphate + Deoxyadenosine <-> Adenine + deoxyribose-1-phosphate  (cytosol)
   Genes: 1599__SBML_DOTCSBML_DOT__peg_._1291

32. Adenine aminohydrolase, EC 3.5.4.2
   H2O + H+ + Adenine -> NH3 + HYXN  (cytosol)
   Genes: 1599__SBML_DOTCSBML_DOT__peg_._1109 or 1599__SBML_DOTCSBML_DOT__peg_._991

33. AMP:diphosphate phospho-D-ribosyltransferase, EC 2.4.2.7, 2.4.2.8
   PRPP + Adenine -> PPi + AMP + H+  (cytosol)
   Genes: 1599__SBML_DOTCSBML_DOT__peg_._1574

34. Adenosine:phosphate alpha-D-ribosyltransferase, EC 2.4.2.1
   Phosphate + Adenosine <-> Adenine + Ribose 1-phosphate  (cytosol)
   Genes: 1599__SBML_DOTCSBML_DOT__peg_._1291

35. urate-3-ribonucleoside:phosphate D-ribosyltransferase, EC 2.4.2.16
   Phosphate + Urate-3-ribonucleoside <-> Urate + Ribose 1-phosphate  (cytosol)
   Genes: 1599__SBML_DOTCSBML_DOT__peg_._1287

36. 5-phosphoribosylamine:diphosphate phospho-alpha-D-ribosyltransferase (glutamate-amidating), EC 2.4.2.14
   H2O + L-Glutamine + PRPP -> PPi + L-Glutamate + H+ + 5-Phosphoribosylamine  (cytosol)
   Genes: 1599__SBML_DOTCSBML_DOT__peg_._890

37. 5-Phospho-D-ribosylamine:glycine ligase (ADP-forming), EC 6.3.4.13
   ATP + Glycine + 5-Phosphoribosylamine -> ADP + Phosphate + H+ + GAR  (cytosol)
   Genes: 1599__SBML_DOTCSBML_DOT__peg_._886

38. 1-(5-Phosphoribosyl)-5-amino-4-carboxyimidazole:L-aspartate ligase (ADP-forming), EC 6.3.2.6
   ATP + L-Aspartate + 5'-Phosphoribosyl-4-carboxy-5-aminoimidazole -> ADP + Phosphate + H+ + SAICAR  (cytosol)
   Genes: 1599__SBML_DOTCSBML_DOT__peg_._895 or 1599__SBML_DOTCSBML_DOT__peg_._889

39. ADPribose ribophosphohydrolase, EC 3.6.1.-, 3.6.1.13, 3.6.1.21
   H2O + ADPribose -> AMP + 2 H+ + ribose-5-phosphate  (cytosol)
   Genes: 1599__SBML_DOTCSBML_DOT__peg_._1314

40. ATP:deoxyadenosine 5'-phosphotransferase, EC 2.7.1.76
   ATP + Deoxyadenosine <-> ADP + H+ + dAMP  (cytosol)
   Genes: 1599__SBML_DOTCSBML_DOT__peg_._251 and 1599__SBML_DOTCSBML_DOT__peg_._251

41. ATP:dAMP phosphotransferase, EC 2.7.4.11, 2.7.4.3
   ATP + H+ + dAMP <-> ADP + dADP  (cytosol)
   Genes: 1599__SBML_DOTCSBML_DOT__peg_._95

42. 2'-Deoxyadenosine 5'-diphosphate:oxidized-thioredoxin 2'-oxidoreductase, EC 1.17.4.1
   ADP + trdrd -> H2O + dADP + trdox  (cytosol)
   Genes: 1599__SBML_DOTCSBML_DOT__peg_._1820 and 1599__SBML_DOTCSBML_DOT__peg_._636 and 1599__SBML_DOTCSBML_DOT__peg_._637

43. ATP:GTP 3'-diphosphotransferase, EC 2.7.6.5
   ATP + GTP <-> AMP + 2 H+ + Guanosine 5'-triphosphate,3'-diphosphate  (cytosol)
   Genes: 1599__SBML_DOTCSBML_DOT__peg_._26 or 1599__SBML_DOTCSBML_DOT__peg_._153

44. ATP:adenosine 5'-phosphotransferase, EC 2.7.1.20, 2.7.1.74
   ATP + Adenosine <-> ADP + AMP + H+  (cytosol)
   Genes: 1599__SBML_DOTCSBML_DOT__peg_._669

45. 2'-Deoxyguanosine 5'-diphosphate:oxidized-thioredoxin 2'-oxidoreductase, EC 1.17.4.1
   GDP + trdrd -> H2O + dGDP + trdox  (cytosol)
   Genes: 1599__SBML_DOTCSBML_DOT__peg_._1820 and 1599__SBML_DOTCSBML_DOT__peg_._636 and 1599__SBML_DOTCSBML_DOT__peg_._637

46. ATP:carbamate phosphotransferase, EC 2.7.2.2
   ATP + CO2 + NH3 <-> ADP + 2 H+ + Carbamoylphosphate  (cytosol)
   Genes: 1599__SBML_DOTCSBML_DOT__peg_._1909

47. 5-Hydroxyisourate amidohydrolase, EC 3.5.2.17
   H2O + 5-Hydroxyisourate -> H+ + 5-Hydroxy-2-oxo-4-ureido-2,5-dihydro-1H-imidazole-5-carboxylate  (cytosol)
   Genes: 1599__SBML_DOTCSBML_DOT__peg_._649

48. rxn04457
   5-Hydroxy-2-oxo-4-ureido-2,5-dihydro-1H-imidazole-5-carboxylate -> CO2 + (R)-Allantoin  (cytosol)

49. Deoxyadenosine aminohydrolase, EC 3.5.4.4
   H2O + H+ + Deoxyadenosine <-> NH3 + Deoxyinosine  (cytosol)
   Genes: 1599__SBML_DOTCSBML_DOT__peg_._1107

50. Adenosine aminohydrolase, EC 3.5.4.4
   H2O + H+ + Adenosine -> NH3 + Inosine  (cytosol)
   Genes: 1599__SBML_DOTCSBML_DOT__peg_._1107

51. 2'-Deoxyadenosine 5'-triphosphate:oxydized-thioredoxin 2'-oxidoreductase, EC 1.17.4.2
   ATP + trdrd -> H2O + dATP + trdox  (cytosol)
   Genes: 1599__SBML_DOTCSBML_DOT__peg_._138

Genes: 1599__SBML_DOTCSBML_DOT__peg_._473, 1599__SBML_DOTCSBML_DOT__peg_._1530, 1599__SBML_DOTCSBML_DOT__peg_._1864, 1599__SBML_DOTCSBML_DOT__peg_._1291, 1599__SBML_DOTCSBML_DOT__peg_._572, 1599__SBML_DOTCSBML_DOT__peg_._896, 1599__SBML_DOTCSBML_DOT__peg_._26, 1599__SBML_DOTCSBML_DOT__peg_._1457, 1599__SBML_DOTCSBML_DOT__peg_._95, 1599__SBML_DOTCSBML_DOT__peg_._1109, 1599__SBML_DOTCSBML_DOT__peg_._991, 1599__SBML_DOTCSBML_DOT__peg_._138, 1599__SBML_DOTCSBML_DOT__peg_._251, 1599__SBML_DOTCSBML_DOT__peg_._444, 1599__SBML_DOTCSBML_DOT__peg_._1574, 1599__SBML_DOTCSBML_DOT__peg_._890, 1599__SBML_DOTCSBML_DOT__peg_._1183, 1599__SBML_DOTCSBML_DOT__peg_._866, 1599__SBML_DOTCSBML_DOT__peg_._895, 1599__SBML_DOTCSBML_DOT__peg_._889, 1599__SBML_DOTCSBML_DOT__peg_._574, 1599__SBML_DOTCSBML_DOT__peg_._887, 1599__SBML_DOTCSBML_DOT__peg_._1314, 1599__SBML_DOTCSBML_DOT__peg_._886, 1599__SBML_DOTCSBML_DOT__peg_._1287, 1599__SBML_DOTCSBML_DOT__peg_._1820, 1599__SBML_DOTCSBML_DOT__peg_._636, 1599__SBML_DOTCSBML_DOT__peg_._637, 1599__SBML_DOTCSBML_DOT__peg_._153, 1599__SBML_DOTCSBML_DOT__peg_._1852, 1599__SBML_DOTCSBML_DOT__peg_._892, 1599__SBML_DOTCSBML_DOT__peg_._893, 1599__SBML_DOTCSBML_DOT__peg_._891, 1599__SBML_DOTCSBML_DOT__peg_._894, 1599__SBML_DOTCSBML_DOT__peg_._669, 1599__SBML_DOTCSBML_DOT__peg_._1909, 1599__SBML_DOTCSBML_DOT__peg_._649, 1599__SBML_DOTCSBML_DOT__peg_._1107, 1599__SBML_DOTCSBML_DOT__peg_._888

Subsystem: Purine metabolism